Bacillus_cereus_03BB108_SEED_model (yw595/SEED): Valine, leucine and isoleucine biosynthesis
Organism: Bacillus cereus 03BB108
10 reactions and 8 genes.
The model file names no subsystems; reactions are grouped by the subsystem or pathway that their identifiers have in BiGG, VMH, KEGG or MetaCyc, so a group may be only a fragment of its pathway.

reaction | equation | compartment | EC | gene rule | PMID
3-Carboxy-3-hydroxy-4-methylpentanoate 3-methyl-2-oxobutanoate-lyase | H2O + Acetyl-CoA + 3-Methyl-2-oxobutanoate => CoA + H+ + 2-Isopropylmalate | cytosol | 4.1.3.12 | peg.4973 | -
2-Isopropylmalate hydro-lyase | 2-Isopropylmalate <=> H2O + 2-Isopropylmaleate | cytosol | 4.2.1.33 | peg.4975 and peg.4976 | -
3-Isopropylmalate hydro-lyase | 3-Isopropylmalate <=> H2O + 2-Isopropylmaleate | cytosol | 4.2.1.33 | peg.4975 and peg.4976 | -
(S)-2-Aceto-2-hydroxybutanoate:NADP+ oxidoreductase (isomerizing) | 2-Aceto-2-hydroxybutanoate <=> (R)-3-Hydroxy-3-methyl-2-oxopentanoate | cytosol | 1.1.1.86 | (peg.2583) or (peg.4972) | -
(R)-2,3-Dihydroxy-3-methylpentanoate:NADP+ oxidoreductase | NADP + 2,3-Dihydroxy-3-methylvalerate <=> NADPH + H+ + (R)-3-Hydroxy-3-methyl-2-oxopentanoate | cytosol | 1.1.1.86 | (peg.2583) or (peg.4972) | -
L-Isoleucine:NAD+ oxidoreductase(deaminating) | H2O + NAD + L-Isoleucine <=> NADH + NH3 + H+ + 3MOP | cytosol | 1.4.1.9 | peg.4025 | -
(R)-2,3-Dihydroxy-3-methylbutanoate:NADP+ oxidoreductase | NADP + 2,3-Dihydroxy-isovalerate <=> NADPH + H+ + 2-Oxo-3-hydroxyisovalerate | cytosol | 1.1.1.86 | (peg.2583) or (peg.4972) | -
(R)-2,3-Dihydroxy-3-methylpentanoate hydro-lyase | 2,3-Dihydroxy-3-methylvalerate => H2O + 3MOP | cytosol | 4.2.1.9 | peg.2582 | -
3-Isopropylmalate:NAD+ oxidoreductase | NAD + 3-Isopropylmalate <=> NADH + H+ + 2-isopropyl-3-oxosuccinate | cytosol | 1.1.1.85 | peg.4974 | -
2-Oxo-4-methyl-3-carboxypentanoate decarboxylation | H+ + 2-isopropyl-3-oxosuccinate => CO2 + 4MOP | cytosol | - | none (spontaneous) | -